Butanoate metabolism in Staphylococcus epidermidis AU12 03
Subsystem of AGORA2 Staphylococcus epidermidis AU12 03, a genome-scale metabolic model of Staphylococcus epidermidis AU12 03, version 2.01. It holds 5 reactions and 10 genes.

1. acetolactate decarboxylase, EC 4.1.1.5
   (S)-2-Acetolactate + proton → (R)-Acetoin + Carbon dioxide  (cytosol)
   Genes: B440_RS03485 or budA

2. acetoin dehydrogenase complex, EC 2.3.1.190
   (R)-Acetoin + Coenzyme A + Nicotinamide adenine dinucleotide ⇌ Acetaldehyde + Acetyl-CoA + proton + Nicotinamide adenine dinucleotide - reduced  (cytosol)
   Genes: B440_RS02850 and B440_RS02845 and B440_RS02855 and B440_RS02860

3. R R butanediol dehydrogenase, EC 1.1.1.4
   R R 2 3 Butanediol + Nicotinamide adenine dinucleotide ⇌ (R)-Acetoin + proton + Nicotinamide adenine dinucleotide - reduced  (cytosol)
   Genes: B440_RS03145

4. acyl-CoA dehydrogenase (butanoyl-CoA), EC 1.3.8.1
   crotonoyl-CoA(4-) + proton + Nicotinamide adenine dinucleotide - reduced ⇌ Butanoyl-CoA + Nicotinamide adenine dinucleotide  (cytosol)
   Genes: WP_010959264.1 or B440_RS04765

5. (S,S)-Butane-2,3-diol:NAD+ oxidoreductase, EC 1.1.1.76
   (S,S)-2,3-Butanediol + Nicotinamide adenine dinucleotide ⇌ (S)-Acetoin + proton + Nicotinamide adenine dinucleotide - reduced  (cytosol)
   Genes: B440_RS02595

Genes: B440_RS03485, budA, WP_010959264.1, B440_RS04765, B440_RS02850, B440_RS02845, B440_RS02855, B440_RS02860, B440_RS03145, B440_RS02595